BR_RA_Cellulose (itsamit/BovineGut): Reactions with no subsystem (part 5 of 5)
Organism: an organism or community that the file does not name
744 reactions and 411 genes.

- 2-Acyl-sn-glycero-3-phosphoglycerol tetradec-7-enoyl + H2O -> H+ + Glycerophosphoglycerol + tetradecenoate in the c0ra. Lysophospholipase L2 (2-acylglycerophosphoglycerol, n-C14:1) (EC 3.1.1.5), encoded by fig|6666666.1104744.peg.3164.
- UDP-glucosamine <-> UDP-galactosamine in the c0ra. UDPglucosamine 4-epimerase (EC 5.1.3.16), encoded by fig|6666666.1104744.peg.1367 or fig|6666666.1104744.peg.3893 or fig|6666666.1104744.peg.4176 or fig|6666666.1104744.peg.334.
- dTDP-4-oxo-2,6-dideoxy-alpha-D-glucose <-> dTDP-4-oxo-2,6-dideoxy-L-glucose in the c0ra. dTDP 4 oxo 2 6 dideoxy D glucose 5 epimerase (EC 5.1.3.-), encoded by fig|6666666.1104744.peg.440.
- Octadecenoyl-ACP + H+ + 1-octadec-11-enoyl-sn-glycerol 3-phosphate -> ACP + 1,2-dioctadec-11-enoyl-sn-glycerol 3-phosphate in the c0ra. 1-octadec-7-enoyl-sn-glycerol 3-phosphate O-acyltransferase (n-C18:1) (EC 2.3.1.51), encoded by fig|6666666.1104744.peg.1269.
- Phycite + ATP <-> D-Erythritol 4-phosphate + ADP in the c0ra. ATP:erythritol 4-phosphotransferase (EC 2.7.1.27), encoded by fig|6666666.1104744.peg.2513.
- hexadecanoyl-acp + Malonyl-acyl-carrierprotein- -> 3-Oxooctodecanoyl-ACP + CO2 + ACP in the c0ra. 3-Oxooctodecanoyl-ACP:malonyl-[acyl-carrier-protein] C-acyltransferase (decarboxylating) (EC 2.3.1.0), encoded by (fig|6666666.1104744.peg.2093 or fig|6666666.1104744.peg.3400) and (fig|6666666.1104744.peg.3394).
- 5-Hydroxyisourate + H2O -> CO2 + H+ + (R)-Allantoin in the c0ra. rxn04132, encoded by unknown gene.
- Viomycin + ATP <-> O-Phosphoviomycin + ADP + H+ in the c0ra. ATP:viomycin O-phosphotransferase (EC 2.7.1.103), encoded by fig|6666666.1104744.peg.1988.
- Se-Adenosylselenohomocysteine + H2O <-> Selenohomocysteine + Adenosine in the c0ra. Se-Adenosylselenohomocysteine hydrolase (EC 3.3.1.1), encoded by fig|6666666.1104744.peg.2968 or fig|6666666.1104744.peg.982.
- L-Serine + Selenohomocysteine <-> Selenocystathionine + H2O in the c0ra. L-Serine hydro-lyase (adding homocysteine) (EC 4.2.1.22), encoded by fig|6666666.1104744.peg.2628.
- 2-Acyl-sn-glycero-3-phosphoethanolamine tetradec-7-enoyl + H2O -> H+ + Glycerophosphoethanolamine + tetradecenoate in the c0ra. Lysophospholipase L2 (2-acylglycerophosphoethanolamine, n-C14:1) (EC 3.1.1.5), encoded by fig|6666666.1104744.peg.3164.
- Protein histidine + ATP <-> Protein N-pros-phosphohistidine + ADP + H+ in the c0ra. ATP:protein-L-histidine N(pi)-phosphotransferase (EC 2.7.13.1), encoded by fig|6666666.1104744.peg.1799.
- fa1 + ATP + CoA -> PPi + AMP + fa1coa in the c0ra. FACOAL140(ISO) (EC 6.2.1.3), encoded by fig|6666666.1104744.peg.1131 or fig|6666666.1104744.peg.945 or fig|6666666.1104744.peg.1270 or fig|6666666.1104744.peg.3146.
- Octadecanoyl-ACP + 2 H+ + 1-octadecanoyl-sn-glycerol 3-phosphate -> ACP + 1,2-dioctadecanoyl-sn-glycerol 3-phosphate in the c0ra. 1-octadecanoyl-sn-glycerol 3-phosphate O-acyltransferase (n-C18:0) (EC 2.3.1.51), encoded by fig|6666666.1104744.peg.1269.
- Hexadecenoyl-ACP + 1-hexadec-9-enoyl-sn-glycerol 3-phosphate + H+ -> ACP + 1,2-dihexadec-9-enoyl-sn-glycerol 3-phosphate in the c0ra. 1-hexadec-7-enoyl-sn-glycerol 3-phosphate O-acyltransferase (n-C16:1) (EC 2.3.1.51), encoded by fig|6666666.1104744.peg.1269.
- 1,2-dihexadec-9-enoyl-sn-glycerol 3-phosphate + CTP <-> PPi + H+ + CDP-1,2-dihexadec-9-enoylglycerol in the c0ra. CDP-diacylglycerol synthetase (n-C16:1) (EC 2.7.7.41), encoded by fig|6666666.1104744.peg.2297.
- CDP-1,2-dihexadec-9-enoylglycerol + L-Serine -> phosphatidylserine dihexadec-9-enoyl + CMP + 2 H+ in the c0ra. Phosphatidylserine syntase (n-C16:1) (EC 2.7.8.8), encoded by fig|6666666.1104744.peg.360.
- 2 H+ + phosphatidylserine dihexadec-9-enoyl <-> phosphatidylethanolamine dihexadec-9enoyl + CO2 in the c0ra. Phosphatidylserine decarboxylase (n-C16:1) (EC 4.1.1.65), encoded by fig|6666666.1104744.peg.358.
- 1,2-Diacyl-sn-glycerol dihexadec-9-enoyl + ATP <-> ADP + 1,2-dihexadec-9-enoyl-sn-glycerol 3-phosphate in the c0ra. diacylglycerol kinase (n-C16:1) (EC 2.7.1.107), encoded by fig|6666666.1104744.peg.1988.
- Glycyrrhizin + H2O <-> Enoxolone + 1,2-beta-D-Glucuronosyl-D-glucuronate in the c0ra. Glycyrrhizinate glucuronosylhydrolase (EC 3.2.1.128), encoded by fig|6666666.1104744.peg.2833.
- CMP-N-acetylneuraminate + GM2 <-> GD2 + CMP + H+ in the c0ra. rxn06750 (EC 2.4.99.8), encoded by fig|6666666.1104744.peg.2126.
- Benzylpenicilloic acid + H+ <-> Penicillin G + H2O in the c0ra. rxn11599 (EC 3.5.2.6), encoded by fig|6666666.1104744.peg.3159.
- Isopentenyldiphosphate + pendp -> PPi + H+ + all-trans-Hexaprenyl diphosphate in the c0ra. PPTT (EC 2.5.1.-, 2.5.1.33), encoded by fig|6666666.1104744.peg.343.
- all-trans-Hexaprenyl diphosphate + Isopentenyldiphosphate -> all-trans-Heptaprenyl diphosphate + PPi + H+ in the c0ra. trans-hexaprenyltranstransferase (EC 2.5.1.-, 2.5.1.30), encoded by unknown gene and (fig|6666666.1104744.peg.343).
- Protein serine <-> [Protein]-D-serine in the c0ra. [Protein]-L-serine epimerase (EC 5.1.1.16), encoded by fig|6666666.1104744.peg.2600.
- ADP + ribose-5-phosphate <-> Phosphate + ADPribose in the c0ra. ADP:D-ribose-5-phosphate adenylyltransferase (EC 2.7.7.35), encoded by fig|6666666.1104744.peg.3902 or fig|6666666.1104744.peg.895.
- fa11 + ATP + CoA -> PPi + AMP + fa11coa in the c0ra. FACOAL170(ISO) (EC 6.2.1.3), encoded by fig|6666666.1104744.peg.1270 or fig|6666666.1104744.peg.1131 or fig|6666666.1104744.peg.945 or fig|6666666.1104744.peg.3146.
- ATP + DPG <-> cDPG + ADP + Phosphate + H+ in the c0ra. cyclic 2,3-diphosphoglycerate synthase (EC 4.6.1.-), encoded by fig|6666666.1104744.peg.3206.
- alpha-N-Acetylneuraminyl-2,3-beta-D-galactosyl-R + CMP-N-acetylneuraminate <-> alpha-N-Acetylneuraminyl-2,8-alpha-N-acetylneuraminyl-2,3-beta-D- galactosyl-R + CMP + H+ in the c0ra. CMP N acetylneuraminate alpha N acetylneuraminyl 2 3 beta D galactoside alpha 2 8 N acetylneuraminyltransferase (EC 2.4.99.8), encoded by fig|6666666.1104744.peg.2126.
- H2O + H+ + L-2-Lysophosphatidylethanolamine -> Glycerophosphoethanolamine + ocdca in the c0ra. Lysophospholipase L1 (2-acylglycerophosphoethanolamine, n-C18:0) (periplasm) (EC 3.1.1.5), encoded by fig|6666666.1104744.peg.3164.
- D-glucose-6-phosphate -> D-fructose-6-phosphate in the c0ra. D glucose 6 phosphate aldose ketose isomerase (EC 5.3.1.9), encoded by fig|6666666.1104744.peg.2309. Closed in the default model.
- S-Methyl-3-phospho-1-thio-D-glycerate + H2O <-> S-Methyl-1-thio-D-glycerate + Phosphate + H+ in the c0ra. S-Methyl-3-phospho-1-thio-D-glycerate phosphohydrolase (EC 3.1.3.14), encoded by fig|6666666.1104744.peg.1403 or fig|6666666.1104744.peg.277.
- 3-Lysolecithin <-> 2-Lysolecithin in the c0ra. Lysolecithin 2,3-acylmutase (EC 5.4.1.1), encoded by fig|6666666.1104744.peg.2762.
- fa3 + ATP + CoA -> PPi + AMP + fa3coa in the c0ra. FACOAL150(ISO) (EC 6.2.1.3), encoded by fig|6666666.1104744.peg.1270 or fig|6666666.1104744.peg.1131 or fig|6666666.1104744.peg.945 or fig|6666666.1104744.peg.3146.
- NADP + CoA + GSH <-> CoA-glutathione + NADPH in the c0ra. CoA glutathione NADP plus oxidoreductase disulfide forming (EC 1.8.1.10), encoded by fig|6666666.1104744.peg.1590 or fig|6666666.1104744.peg.1503.
- 3-Hydroxyisobutyrate + NAD <-> 3-Oxo-2-methylpropanoate + NADH + H+ in the c0ra. 3-Hydroxy-2-methylpropanoate:NAD+ oxidoreductase (EC 1.1.1.31), encoded by fig|6666666.1104744.peg.2092.
- 2-tetradec-7-enoyl-sn-glycerol 3-phosphate + H2O -> 2 H+ + Glycerol-3-phosphate + tetradecenoate in the c0ra. Lysophospholipase L2 (2-acylglycerophosphotidate, n-C14:1) (EC 3.1.1.5), encoded by fig|6666666.1104744.peg.3164.
- ATP + NH3 + Undecaprenyl-diphospho-N-acetylmuramoyl--N-acetylglucosamine-L-ala-D-glu-meso-2-6-diaminopimeloyl-D-ala-D-ala -> Undecaprenyl-diphospho-N-acetylmuramoyl-(N-acetylglucosamine)-L-alanyl-D-glutaminyl-meso-2,6-diaminopimeloyl-D-alanyl-D-alanine + ADP + Phosphate + H+ in the c0ra. Undecaprenyl-diphospho-N-acetylmuramoyl-(N-acetylglucosamine)- (EC 6.3.1.2), encoded by fig|6666666.1104744.peg.2829.
- Triphosphate + AMP <-> ADP + PPi in the c0ra. adenylate kinase (Inorganic triphosphate), encoded by fig|6666666.1104744.peg.64.
- H2O + 5-Hydroxyisourate -> Allantoin + CO2 + H+ in the c0ra. rxn04133, encoded by unknown gene.
- 8-methyl-nonanoyl-ACP + Malonyl-acyl-carrierprotein- -> 10-methyl-3-oxo-undecanoyl-ACP + CO2 + ACP in the c0ra. 8-methyl-nonanoyl-ACP:malonyl-[acyl-carrier-protein] C-acyltransferase (decarboxylating) (EC 2.3.1.0), encoded by (fig|6666666.1104744.peg.2093 or fig|6666666.1104744.peg.3400) and (fig|6666666.1104744.peg.3394).
- H2O2 + trdrd -> 2 H2O + trdox in the c0ra. hydrogen peroxide reductase (thioredoxin) (EC 1.11.1.-), encoded by fig|6666666.1104744.peg.3430.
- NADH + FAD + 2 H+ <-> NAD + FADH2 in the c0ra. FADH2 NAD plus oxidoreductase (EC 1.5.1.37), encoded by fig|6666666.1104744.peg.1355.
- Palmitoyl-CoA + 1-hexadecanoyl-sn-glycerol 3-phosphate -> CoA + 1,2-dihexadecanoyl-sn-glycerol 3-phosphate in the c0ra. palmitoyl-1-acylglycerol-3-phosphate O-acyltransferase (EC 2.3.1.51), encoded by fig|6666666.1104744.peg.1269.
- 2-Dehydropantoate <-> Formaldehyde + 3-Methyl-2-oxobutanoate in the c0ra. 2 dehydropantoate formaldehyde lyase 3 methyl 2 oxobutanoate forming (EC 2.1.2.11, 4.1.2.12), encoded by fig|6666666.1104744.peg.291.
- Formaldehyde + Mycothiol + NAD <-> S-Formylmycothiol + NADH + H+ in the c0ra. formaldehyde:NAD+ oxidoreductase (mycothiol-formylating) (EC 1.2.1.-, 1.2.1.66), encoded by fig|6666666.1104744.peg.2404.
- 10-methyl-undecanoyl-ACP + Malonyl-acyl-carrierprotein- -> 12-methyl-3-oxo-tridecanoyl-ACP + CO2 + ACP in the c0ra. 10-methyl-undecanoyl-ACP:malonyl-[acyl-carrier-protein] C-acyltransferase (decarboxylating) (EC 2.3.1.0), encoded by (fig|6666666.1104744.peg.2093 or fig|6666666.1104744.peg.3400) and (fig|6666666.1104744.peg.3394).
- 30 UDP-glucose + H2O + 30 UDP-N-acetyl-D-galactosamine -> tcam + 30 UMP + 30 H+ + 30 UDP in the c0ra. TECA4S, encoded by unknown gene.
- 1,2-Diacyl-sn-glycerol dioctadecanoyl + UDP-glucose -> UDP + Monoglucosyl-1,2 distearoylglycerol in the c0ra. stearoyl-UDP-glucosyltransferase (monoglucosyl), encoded by unknown gene.
- Monoglucosyl-1,2 distearoylglycerol + UDP-glucose -> Diglucosyl-1,2 distearoylglycerol + UDP in the c0ra. stearoyl-UDP-glucosyltransferase (diglucosyl), encoded by unknown gene.
- Diglucosyl-1,2 distearoylglycerol + 24 CDPglycerol -> 24 H+ + Stearoyllipoteichoic acid (n=24), linked, unsubstituted + 24 CMP in the c0ra. stearoyl-lipoteichoic acid synthesis (n=24), linked, unsubstituted (EC 2.7.8.12), encoded by unknown gene.
- Stearoyllipoteichoic acid (n=24), linked, unsubstituted + 24 UDP-N-acetylglucosamine -> Stearoyllipoteichoic acid (n=24), linked, N-acetyl-D-glucosamine + 24 UDP in the c0ra. stearoyl-lipoteichoic acid synthesis (n=24), linked, N-acetylglucosamine substituted (EC 2.7.8.-), encoded by unknown gene.
- 24 UDP-glucose + Stearoyllipoteichoic acid (n=24), linked, unsubstituted -> Stearoyllipoteichoic acid (n=24), linked, glucose substituted + 24 UDP in the c0ra. stearoyl-lipoteichoic acid synthesis (n=24), linked, glucose substituted (EC 2.4.1.52), encoded by unknown gene.
- 24 ATP + 24 D-Alanine + Stearoyllipoteichoic acid (n=24), linked, unsubstituted -> Stearoyllipoteichoic acid (n=24), linked, D-alanine substituted + 48 H+ + 24 AMP + 24 PPi in the c0ra. stearoyl-lipoteichoic acid synthesis (n=24), unlinked, D-alanine substituted, encoded by unknown gene.
- 1,2-Dianteisoheptadecanoyl-sn-glycerol + UDP-glucose -> Monoglucosyl-1,2 dianteisoheptadecanoylglycerol + UDP in the c0ra. anteisoheptadecanoyl-UDP-glucosyltransferase (monoglucosyl), encoded by unknown gene.
- UDP-glucose + Monoglucosyl-1,2 dianteisoheptadecanoylglycerol -> Diglucosyl-1,2 dianteisoheptadecanoylglycerol + UDP in the c0ra. anteisoheptadecanoyl-UDP-glucosyltransferase (diglucosyl), encoded by unknown gene.
- 24 CDPglycerol + Diglucosyl-1,2 dianteisoheptadecanoylglycerol -> 24 CMP + 24 H+ + Anteisoheptadecanoyllipoteichoic acid (n=24), linked, unsubstituted in the c0ra. anteisoheptadecanoyl-lipoteichoic acid synthesis (n=24), linked, unsubstituted (EC 2.7.8.12), encoded by unknown gene.
- Anteisoheptadecanoyllipoteichoic acid (n=24), linked, unsubstituted + 24 UDP-N-acetylglucosamine -> Anteisoheptadecanoyllipoteichoic acid (n=24), linked, N-acetyl-D-glucosamine + 24 UDP in the c0ra. anteisoheptadecanoyl-lipoteichoic acid synthesis (n=24), linked, N-acetylglucosamine substituted (EC 2.7.8.-), encoded by unknown gene.
- 24 UDP-glucose + Anteisoheptadecanoyllipoteichoic acid (n=24), linked, unsubstituted -> Anteisoheptadecanoyllipoteichoic acid (n=24), linked, glucose substituted + 24 UDP in the c0ra. anteisoheptadecanoyl-lipoteichoic acid synthesis (n=24), linked, glucose substituted (EC 2.4.1.52), encoded by unknown gene.
- 24 ATP + 24 D-Alanine + Anteisoheptadecanoyllipoteichoic acid (n=24), linked, unsubstituted -> Anteisoheptadecanoyllipoteichoic acid (n=24), linked, D-alanine substituted + 48 H+ + 24 AMP + 24 PPi in the c0ra. anteisoheptadecanoyl-lipoteichoic acid synthesis (n=24), unlinked, D-alanine substituted, encoded by unknown gene.
- 2-Octaprenyl-6-methoxyphenol + O2 -> H2O + 2-Octaprenyl-6-methoxy-1,4-benzoquinone in the c0ra. 2-octaprenyl-6-methoxyphenol hydroxylase, encoded by unknown gene.
- FADH2 + Tiglyl-CoA -> FAD + 2-Methylbutyryl-CoA + H+ in the c0ra. Branched chain acyl CoA dehydrogenase (EC 1.3.99.12), encoded by unknown gene.
- N-Acetyl-beta-D-mannosaminyl-1,4-N-acetyl-D- glucosaminyldiphosphoundecaprenol + 45 CDPglycerol -> 45 CMP + Prenol-45n teichoic acid + 45 H+ in the c0ra. CDP-glycerol:poly(glycerophosphate) glycerophosphotransferase (EC 2.7.8.12), encoded by unknown gene.
- Prenol-45n teichoic acid + 45 ATP + 45 D-Alanine -> 45 AMP + 45 PPi + Prenol-45n teichoic acid-alanine substituted + 90 H+ in the c0ra. D-alanine-poly(phosphoribitol) ligase (EC 6.1.1.13), encoded by unknown gene.
- 45 UDP-glucose + Prenol-45n teichoic acid -> 45 UDP + Prenol-45n teichoic acid-glucose substituted in the c0ra. Poly(glycerol-phosphate) alpha-glucosyltransferase (EC 2.4.1.52), encoded by unknown gene.
- Adenosine 3-5-bisphosphate + H2O -> Phosphate + AMP in the c0ra. Adenosine 3 5 bisphosphate 3 phosphohydrolase (EC 3.1.3.7), encoded by unknown gene.
- 2 2-Octaprenylphenol + O2 -> 2 2-Octaprenyl-6-hydroxyphenol in the c0ra. 2-octaprenylphenol hydroxylase, encoded by unknown gene.
- 1,2-Diisoheptadecanoyl-sn-glycerol + UDP-glucose -> Monoglucosyl-1,2 diisoheptadecanoylglycerol + UDP in the c0ra. isoheptadecanoyl-UDP-glucosyltransferase (monoglucosyl), encoded by unknown gene.
- UDP-glucose + Monoglucosyl-1,2 diisoheptadecanoylglycerol -> Diglucosyl-1,2 diisoheptadecanoylglycerol + UDP in the c0ra. isoheptadecanoyl-UDP-glucosyltransferase (diglucosyl), encoded by unknown gene.
- Diglucosyl-1,2 diisoheptadecanoylglycerol + 24 CDPglycerol -> 24 H+ + 24 CMP + Isoheptadecanoyllipoteichoic acid (n=24), linked, unsubstituted in the c0ra. isoheptadecanoyl-lipoteichoic acid synthesis (n=24), linked, unsubstituted (EC 2.7.8.12), encoded by unknown gene.
- Isoheptadecanoyllipoteichoic acid (n=24), linked, unsubstituted + 24 UDP-N-acetylglucosamine -> Isoheptadecanoyllipoteichoic acid (n=24), linked, N-acetyl-D-glucosamine + 24 UDP in the c0ra. isoheptadecanoyl-lipoteichoic acid synthesis (n=24), linked, N-acetylglucosamine substituted (EC 2.7.8.-), encoded by unknown gene.
- Isoheptadecanoyllipoteichoic acid (n=24), linked, unsubstituted + 24 D-Alanine + 24 ATP -> Isoheptadecanoyllipoteichoic acid (n=24), linked, D-alanine substituted + 24 PPi + 24 AMP + 48 H+ in the c0ra. isoheptadecanoyl-lipoteichoic acid synthesis (n=24), unlinked, D-alanine substituted, encoded by unknown gene.
- 24 UDP-glucose + Isoheptadecanoyllipoteichoic acid (n=24), linked, unsubstituted -> Isoheptadecanoyllipoteichoic acid (n=24), linked, glucose substituted + 24 UDP in the c0ra. isoheptadecanoyl-lipoteichoic acid synthesis (n=24), linked, glucose substituted (EC 2.4.1.52), encoded by unknown gene.
- NAD + Squalene 2,3-oxide + H2O -> Supraene + H+ + O2 + NADH in the c0ra. Squalene epoxidase, endoplasmic reticular (NAD), encoded by unknown gene.
- <-> Fe2+ in the extracellular space. cpd10515[b] exchange, no gene assigned.
- L-Lactate + Ubiquinone-8 -> Pyruvate + Ubiquinol-8 in the c0ra. lactate oxidation (EC 1.1.2.3), no gene assigned.
- NADH + H+ + 2-C-methyl-D-erythritol2-4-cyclodiphosphate -> H2O + NAD + 1-Hydroxy-2-methyl-2-butenyl 4-diphosphate in the c0ra. 2C-methyl-D-erythritol 2,4 cyclodiphosphate dehydratase, no gene assigned.
- Cellulose + H2O -> Cellodextrin in the extracellular space. cellulosebreakdown1, encoded by celZ.
- Anthranilate + Malonyl-CoA <-> N-Malonylanthranilate + CoA in the c0br. Malonyl-CoA:anthranilate N-malonyltransferase (EC 2.3.1.113), encoded by fig|6666666.1104739.peg.686.
- S-Adenosyl-L-methionine + tRNA uridine <-> tRNA 3-(3-amino-3-carboxypropyl)-uridine + 2 H+ + 5-Methylthioadenosine in the c0br. S Adenosyl L methionine tRNA uridine 3 3 amino 3 carboxypropyltransferase (EC 2.5.1.25), encoded by fig|6666666.1104739.peg.484.
- S-Adenosyl-homocysteine + 5-Methyltetrahydropteroyltri-L-glutamate + H+ <-> Tetrahydropteroyltri-L-glutamate + S-Adenosyl-L-methionine in the c0br. Methyltransferase (EC 2.1.1.-), encoded by fig|6666666.1104739.peg.233.
- trans-Aconitate + S-Adenosyl-L-methionine <-> (E)-3-(Methoxycarbonyl)pent-2-enedioate + S-Adenosyl-homocysteine in the c0br. S adenosyl L methionine E prop 1 ene 1 2 3 tricarboxylate 2 O methyltransferase (EC 2.1.1.144), encoded by fig|6666666.1104739.peg.97.
- H+ + S-Adenosyl-homocysteine + Menaquinone 7 -> 2dmmq7 + S-Adenosyl-L-methionine in the c0br. S-adenosylmethione:2-demthylmenaquinone methyltransferase (menaquinone 7), encoded by unknown gene.
- 2-Demethylmenaquinone 8 + S-Adenosyl-L-methionine -> S-Adenosyl-homocysteine + H+ + Menaquinone 8 in the c0br. S-adenosylmethione:2-demethylmenaquinone methyltransferase, encoded by unknown gene.
- Menaquinol 8 + Fumarate <-> Menaquinone 8 + Succinate in the c0br. fumarate reductase (EC 1.3.99.1), encoded by fig|6666666.1104739.peg.5 or ((fig|6666666.1104739.peg.5) and (fig|6666666.1104739.peg.4)).
- 2-Demethylmenaquinol 8 + Fumarate <-> 2-Demethylmenaquinone 8 + Succinate in the c0br. fumarate reductase (EC 1.3.99.1), encoded by fig|6666666.1104739.peg.5 or ((fig|6666666.1104739.peg.4) and (fig|6666666.1104739.peg.5)).
- Protoporphyrin + 3 Succinate <-> 3 Fumarate + ProtoporphyrinogenIX in the c0br. protoporphyrinogen oxidase (anaerobic) (EC 1.3.3.4), encoded by unknown gene.
- L-Lactate + Menaquinone 8 -> Pyruvate + Menaquinol 8 in the c0br. L-Lactate dehydrogenase (menaquinone) (EC 1.1.2.3), encoded by fig|6666666.1104739.peg.590.
- CO2 + PPi + 2dmmq7 + NADH + H+ -> 1-4-Dihydroxy-2-naphthoate + all-trans-Heptaprenyl diphosphate + NAD in the c0br. 1 4 dihydroxy 2 naphthoate octaprenyltransferase, encoded by unknown gene.
- CoA + 1-4-Dihydroxy-2-naphthoate -> Succinylbenzoyl-CoA in the c0br. O-Succinylbenzoyl-CoA 1,4-dihydroxy-2-naphthoate-lyase (EC 4.1.3.36), encoded by unknown gene.
- Isopentenyldiphosphate + all-trans-Heptaprenyl diphosphate -> H+ + Farnesylfarnesylgeraniol + PPi in the c0br. rxn12008 (EC 2.5.1.-), encoded by unknown gene.
- H2CO3 + Holo-[carboxylase] + ATP <-> Carboxybiotin-carboxyl-carrier protein + ADP + Phosphate + H+ in the c0br. biotin-carboxyl-carrier-protein:carbon-dioxide ligase (ADP-forming) (EC 6.3.4.14), encoded by unknown genes and (fig|6666666.1104739.peg.1711 or fig|6666666.1104739.peg.1860) and (fig|6666666.1104739.peg.1860 or fig|6666666.1104739.peg.1711).
- Acetyl-CoA + Carboxybiotin-carboxyl-carrier protein -> Malonyl-CoA + Holo-[carboxylase] in the c0br. Acetyl-CoA:carbon-dioxide ligase (ADP-forming) (EC 6.4.1.2), encoded by (fig|6666666.1104739.peg.1712) and (fig|6666666.1104739.peg.1712).
- 13-methyl-3-oxo-tetra-decanoyl-ACP + NADPH + H+ <-> 13-methyl-3-hydroxy-tetra-decanoyl-ACP + NADP in the c0br. 13-methyl-3-oxo-tetra-decanoyl-ACP:NADP+ oxidoreductase (EC 1.1.1.0), encoded by fig|6666666.1104739.peg.1248.
- 13-methyl-3-hydroxy-tetra-decanoyl-ACP -> H2O + 13-methyl-trans-tetra-dec-2-enoyl-ACP in the c0br. 13-methyl-3-hydroxy-tetra-decanoyl-ACP hydro-lyase (EC 4.2.1.0), encoded by unknown gene.
- 13-methyl-trans-tetra-dec-2-enoyl-ACP + H+ + NADH -> 13-methyl-tetra-decanoyl-ACP + NAD in the c0br. 13-methyl-trans-tetra-dec-2-enoyl-ACP:NAD+ oxidoreductase (A-specific) (EC 1.3.1.0), encoded by unknown gene.
- 13-methyl-tetra-decanoyl-ACP + Malonyl-acyl-carrierprotein- -> CO2 + ACP + 15-methyl-3-oxo-hexa-decanoyl-ACP in the c0br. 13-methyl-tetra-decanoyl-ACP:malonyl-[acyl-carrier-protein] C-acyltransferase (decarboxylating) (EC 2.3.1.0), encoded by unknown gene.
- ACP + Myristoyl-CoA -> Myristoyl-ACP + CoA in the c0br. Acyl carrier protein acetyltransferase, encoded by unknown gene.
- ACP + CO2 + Myristoyl-ACP + H2O + 2 NADP -> Malonyl-acyl-carrierprotein- + Dodecanoyl-ACP + 2 NADPH + 2 H+ in the c0br. fatty-acyl-ACP synthase (n-C14:0ACP), mitochondrial, encoded by unknown gene.
- Malonyl-acyl-carrierprotein- + 6-methyl-octanoyl-ACP -> 8-methyl-3-oxo-decanoyl-ACP + ACP + CO2 in the c0br. 6-methyl-octanoyl-ACP:malonyl-[acyl-carrier-protein] C-acyltransferase (decarboxylating) (EC 2.3.1.0), encoded by unknown gene.
- Isovaleryl-CoA + ACP -> H+ + CoA + isovaleryl-ACP in the c0br. 3-methylbutanoyl-CoA:[acyl-carrier-protein] transferase (EC 2.3.1.0), encoded by unknown gene.
- isovaleryl-ACP + Malonyl-acyl-carrierprotein- -> ACP + CO2 + 5-methyl-3-oxo-hexanoyl-ACP in the c0br. 3-methylbutanoyl-ACP:malonyl-[acyl-carrier-protein] C-acyltransferase (decarboxylating) (EC 2.3.1.0), encoded by unknown gene.
- 8 H2O + 16 NADP + 7 CO2 + 7 ACP + Octadecanoyl-ACP -> 15 H+ + 16 NADPH + Acetoacetyl-ACP + 7 Malonyl-acyl-carrierprotein- in the c0br. Fatty acid biosynthesis n C18 0, encoded by unknown gene.
- 11-methyl-dodecanoyl-ACP + Malonyl-acyl-carrierprotein- -> CO2 + ACP + 13-methyl-3-oxo-tetra-decanoyl-ACP in the c0br. 11-methyl-dodecanoyl-ACP:malonyl-[acyl-carrier-protein] C-acyltransferase (decarboxylating) (EC 2.3.1.0), encoded by unknown gene.
- 2-Methylbutyryl-CoA + ACP -> 2-methylbutyryl-ACP + CoA + H+ in the c0br. 2-methylbutanoyl-CoA:[acyl-carrier-protein] transferase (EC 2.3.1.0), encoded by unknown gene.
- 2-methylbutyryl-ACP + Malonyl-acyl-carrierprotein- -> CO2 + ACP + 4-methyl-3-oxo-hexanoyl-ACP in the c0br. 4-methyl-3-oxo-hexanoyl-ACP:malonyl-[acyl-carrier-protein] C-acyltransferase (decarboxylating) (EC 2.3.1.0), encoded by unknown gene.
- 4-methyl-3-oxo-hexanoyl-ACP + NADPH + H+ <-> 4-methyl-3-hydroxy-hexanoyl-ACP + NADP in the c0br. 4-methyl-3-oxo-hexanoyl-ACP:NADP+ oxidoreductase (EC 1.1.1.0), encoded by fig|6666666.1104739.peg.1248.
- 4-methyl-3-hydroxy-hexanoyl-ACP -> 4-methyl-trans-hex-2-enoyl-ACP + H2O in the c0br. 4-methyl-3-hydroxy-hexanoyl-ACP hydro-lyase (EC 4.2.1.0), encoded by unknown gene.
- 4-methyl-trans-hex-2-enoyl-ACP + NADPH + H+ -> NADP + 4-methyl-hexanoyl-ACP in the c0br. 4-methyl-trans-hex-2-enoyl-ACP:NADP+ oxidoreductase (A-specific) (EC 1.3.1.0), encoded by unknown gene.
- 4-methyl-hexanoyl-ACP + Malonyl-acyl-carrierprotein- -> ACP + CO2 + 6-methyl-3-oxo-octanoyl-ACP in the c0br. 4-methyl-hexanoyl-ACP:malonyl-[acyl-carrier-protein] C-acyltransferase (decarboxylating) (EC 2.3.1.0), encoded by unknown gene.
- 6-methyl-3-oxo-octanoyl-ACP + NADPH + H+ <-> 6-methyl-3-hydroxy-octanoyl-ACP + NADP in the c0br. 6-methyl-3-oxo-octanoyl-ACP:NADP+ oxidoreductase (EC 1.1.1.0), encoded by fig|6666666.1104739.peg.1248.
- 6-methyl-3-hydroxy-octanoyl-ACP -> 6-methyl-trans-oct-2-enoyl-ACP + H2O in the c0br. 6-methyl-3-hydroxy-octanoyl-ACP hydro-lyase (EC 4.2.1.0), encoded by unknown gene.
- 6-methyl-trans-oct-2-enoyl-ACP + H+ + NADH -> NAD + 6-methyl-octanoyl-ACP in the c0br. 6-methyl-trans-oct-2-enoyl-ACP:NAD+ oxidoreductase (A-specific) (EC 1.3.1.0), encoded by unknown gene.
- 12-methyl-tetra-decanoyl-ACP + Malonyl-acyl-carrierprotein- -> 14-methyl-3-oxo-hexa-decanoyl-ACP + CO2 + ACP in the c0br. 12-methyl-tetra-decanoyl-ACP:malonyl-[acyl-carrier-protein] C-acyltransferase (decarboxylating) (EC 2.3.1.0), encoded by unknown gene.
- 14-methyl-3-oxo-hexa-decanoyl-ACP + NADPH + H+ <-> 14-methyl-3-hydroxy-hexa-decanoyl-ACP + NADP in the c0br. 14-methyl-3-oxo-hexa-decanoyl-ACP:NADP+ oxidoreductase (EC 1.1.1.0), encoded by fig|6666666.1104739.peg.1248.
- 14-methyl-3-hydroxy-hexa-decanoyl-ACP -> 14-methyl-trans-hexa-dec-2-enoyl-ACP + H2O in the c0br. 14-methyl-3-hydroxy-hexa-decanoyl-ACP hydro-lyase (EC 4.2.1.0), encoded by unknown gene.
- 14-methyl-trans-hexa-dec-2-enoyl-ACP + NADPH + H+ -> 14-methyl-hexa-decanoyl-ACP + NADP in the c0br. 14-methyl-trans-hexa-dec-2-enoyl-ACP:NADP+ oxidoreductase (A-specific) (EC 1.3.1.0), encoded by unknown gene.
- 2 H+ + 14-methyl-hexa-decanoyl-ACP + CoA -> ACP + fa12coa in the c0br. 14-methyl-hexa-decanoyl-ACP:[acyl-carrier-protein] transferase (EC 2.3.1.0), encoded by unknown gene.
- Malonyl-acyl-carrierprotein- + 5-methyl-hexanoyl-ACP -> ACP + 7-methyl-3-oxo-octanoyl-ACP + CO2 in the c0br. 5-methyl-hexanoyl-ACP:malonyl-[acyl-carrier-protein] C-acyltransferase (decarboxylating) (EC 2.3.1.0), encoded by unknown gene.
- 7-methyl-3-oxo-octanoyl-ACP + NADPH + H+ <-> 7-methyl-3-hydroxy-octanoyl-ACP + NADP in the c0br. 7-methyl-3-oxo-octanoyl-ACP:NADP+ oxidoreductase (EC 1.1.1.0), encoded by fig|6666666.1104739.peg.1248.
- 7-methyl-3-hydroxy-octanoyl-ACP -> 7-methyl-trans-oct-2-enoyl-ACP + H2O in the c0br. 7-methyl-3-hydroxy-octanoyl-ACP hydro-lyase (EC 4.2.1.0), encoded by unknown gene.
- 7-methyl-trans-oct-2-enoyl-ACP + H+ + NADPH -> 7-methyl-octanoyl-ACP + NADP in the c0br. 7-methyl-trans-oct-2-enoyl-ACP:NADP+ oxidoreductase (A-specific) (EC 1.3.1.0), encoded by unknown gene.
- 7-methyl-octanoyl-ACP + Malonyl-acyl-carrierprotein- -> 9-methyl-3-oxo-decanoyl-ACP + CO2 + ACP in the c0br. 7-methyl-octanoyl-ACP:malonyl-[acyl-carrier-protein] C-acyltransferase (decarboxylating) (EC 2.3.1.0), encoded by unknown gene.
- 9-methyl-3-oxo-decanoyl-ACP + NADPH + H+ <-> 9-methyl-3-hydroxy-decanoyl-ACP + NADP in the c0br. 9-methyl-3-oxo-decanoyl-ACP:NADP+ oxidoreductase (EC 1.1.1.0), encoded by fig|6666666.1104739.peg.1248.
- 9-methyl-3-hydroxy-decanoyl-ACP -> 9-methyl-trans-dec-2-enoyl-ACP + H2O in the c0br. 9-methyl-3-hydroxy-decanoyl-ACP hydro-lyase (EC 4.2.1.0), encoded by unknown gene.
- 9-methyl-trans-dec-2-enoyl-ACP + H+ + NADH -> 9-methyl-decanoyl-ACP + NAD in the c0br. 9-methyl-trans-dec-2-enoyl-ACP:NAD+ oxidoreductase (A-specific) (EC 1.3.1.0), encoded by unknown gene.
- 9-methyl-decanoyl-ACP + Malonyl-acyl-carrierprotein- -> ACP + CO2 + 11-methyl-3-oxo-dodecanoyl-ACP in the c0br. 9-methyl-decanoyl-ACP:malonyl-[acyl-carrier-protein] C-acyltransferase (decarboxylating) (EC 2.3.1.0), encoded by unknown gene.
- 11-methyl-3-oxo-dodecanoyl-ACP + NADPH + H+ <-> 11-methyl-3-hydroxy-dodecanoyl-ACP + NADP in the c0br. 11-methyl-3-oxo-dodecanoyl-ACP:NADP+ oxidoreductase (EC 1.1.1.0), encoded by fig|6666666.1104739.peg.1248.
- 11-methyl-3-hydroxy-dodecanoyl-ACP -> H2O + 11-methyl-trans-dodec-2-enoyl-ACP in the c0br. 11-methyl-3-hydroxy-dodecanoyl-ACP hydro-lyase (EC 4.2.1.0), encoded by unknown gene.
- 11-methyl-trans-dodec-2-enoyl-ACP + NADH + H+ -> NAD + 11-methyl-dodecanoyl-ACP in the c0br. 11-methyl-trans-dodec-2-enoyl-ACP:NAD+ oxidoreductase (A-specific) (EC 1.3.1.0), encoded by unknown gene.
- 8-methyl-decanoyl-ACP + Malonyl-acyl-carrierprotein- -> CO2 + ACP + 10-methyl-3-oxo-dodecanoyl-ACP in the c0br. 8-methyl-decanoyl-ACP:malonyl-[acyl-carrier-protein] C-acyltransferase (decarboxylating) (EC 2.3.1.0), encoded by unknown gene.
- 10-methyl-3-oxo-dodecanoyl-ACP + NADPH + H+ <-> 10-methyl-3-hydroxy-dodecanoyl-ACP + NADP in the c0br. 10-methyl-3-oxo-dodecanoyl-ACP:NADP+ oxidoreductase (EC 1.1.1.0), encoded by fig|6666666.1104739.peg.1248.
- 10-methyl-3-hydroxy-dodecanoyl-ACP -> 10-methyl-trans-dodec-2-enoyl-ACP + H2O in the c0br. 10-methyl-3-hydroxy-dodecanoyl-ACP hydro-lyase (EC 4.2.1.0), encoded by unknown gene.
- NADPH + 10-methyl-trans-dodec-2-enoyl-ACP + H+ -> 10-methyl-dodecanoyl-ACP + NADP in the c0br. 10-methyl-trans-dodec-2-enoyl-ACP:NADP+ oxidoreductase (A-specific) (EC 1.3.1.0), encoded by unknown gene.
- 10-methyl-dodecanoyl-ACP + Malonyl-acyl-carrierprotein- -> CO2 + 12-methyl-3-oxo-tetra-decanoyl-ACP + ACP in the c0br. 10-methyl-dodecanoyl-ACP:malonyl-[acyl-carrier-protein] C-acyltransferase (decarboxylating) (EC 2.3.1.0), encoded by unknown gene.
- 12-methyl-3-oxo-tetra-decanoyl-ACP + NADPH + H+ <-> 12-methyl-3-hydroxy-tetra-decanoyl-ACP + NADP in the c0br. 12-methyl-3-oxo-tetra-decanoyl-ACP:NADP+ oxidoreductase (EC 1.1.1.0), encoded by fig|6666666.1104739.peg.1248.
- 12-methyl-3-hydroxy-tetra-decanoyl-ACP -> 12-methyl-trans-tetra-dec-2-enoyl-ACP + H2O in the c0br. 12-methyl-3-hydroxy-tetra-decanoyl-ACP hydro-lyase (EC 4.2.1.0), encoded by unknown gene.
- H+ + 12-methyl-trans-tetra-dec-2-enoyl-ACP + NADH -> 12-methyl-tetra-decanoyl-ACP + NAD in the c0br. 12-methyl-trans-tetra-dec-2-enoyl-ACP:NAD+ oxidoreductase (A-specific) (EC 1.3.1.0), encoded by unknown gene.
- 5-methyl-3-oxo-hexanoyl-ACP + NADPH + H+ <-> 5-methyl-3-hydroxy-hexanoyl-ACP + NADP in the c0br. 5-methyl-3-oxo-hexanoyl-ACP:NADP+ oxidoreductase (EC 1.1.1.0), encoded by fig|6666666.1104739.peg.1248.
- 5-methyl-3-hydroxy-hexanoyl-ACP -> H2O + 5-methyl-trans-hex-2-enoyl-ACP in the c0br. 5-methyl-3-hydroxy-hexanoyl-ACP hydro-lyase (EC 4.2.1.0), encoded by unknown gene.
- 5-methyl-trans-hex-2-enoyl-ACP + H+ + NADPH -> 5-methyl-hexanoyl-ACP + NADP in the c0br. 5-methyl-trans-hex-2-enoyl-ACP:NADP+ oxidoreductase (A-specific) (EC 1.3.1.0), encoded by unknown gene.
- 8-methyl-3-oxo-decanoyl-ACP + NADPH + H+ <-> 8-methyl-3-hydroxy-decanoyl-ACP + NADP in the c0br. 8-methyl-3-oxo-decanoyl-ACP:NADP+ oxidoreductase (EC 1.1.1.0), encoded by fig|6666666.1104739.peg.1248.
- 8-methyl-3-hydroxy-decanoyl-ACP -> 8-methyl-trans-dec-2-enoyl-ACP + H2O in the c0br. 8-methyl-3-hydroxy-decanoyl-ACP hydro-lyase (EC 4.2.1.0), encoded by unknown gene.
- H+ + NADH + 8-methyl-trans-dec-2-enoyl-ACP -> 8-methyl-decanoyl-ACP + NAD in the c0br. 8-methyl-trans-dec-2-enoyl-ACP:NAD+ oxidoreductase (A-specific) (EC 1.3.1.0), encoded by unknown gene.
- 15-methyl-3-oxo-hexa-decanoyl-ACP + NADPH + H+ <-> 15-methyl-3-hydroxy-hexa-decanoyl-ACP + NADP in the c0br. 15-methyl-3-oxo-hexa-decanoyl-ACP:NADP+ oxidoreductase (EC 1.1.1.0), encoded by fig|6666666.1104739.peg.1248.
- 15-methyl-3-hydroxy-hexa-decanoyl-ACP -> 15-methyl-trans-hexa-dec-2-enoyl-ACP + H2O in the c0br. 15-methyl-3-hydroxy-hexa-decanoyl-ACP hydro-lyase (EC 4.2.1.0), encoded by unknown gene.
- H+ + 15-methyl-trans-hexa-dec-2-enoyl-ACP + NADPH -> 15-methyl-hexa-decanoyl-ACP + NADP in the c0br. 15-methyl-trans-hexa-dec-2-enoyl-ACP:NADP+ oxidoreductase (A-specific) (EC 1.3.1.0), encoded by unknown gene.
- 15-methyl-hexa-decanoyl-ACP + CoA + 2 H+ -> fa11coa + ACP in the c0br. 15-methyl-hexa-decanoyl-ACP:[acyl-carrier-protein] transferase (EC 2.3.1.0), encoded by unknown gene.
- glycogen(n-1) + ADPglucose <-> Glycogen + ADP in the c0ra. glycogen synthase (ADPGlc) (EC 2.4.1.21), encoded by fig|6666666.1104744.peg.2003 or fig|6666666.1104744.peg.267.
- Phosphate + Glycogen <-> Glucose-1-phosphate + glycogen(n-1) in the c0ra. 1 4 alpha glucan branching enzyme, encoded by fig|6666666.1104744.peg.3019 or fig|6666666.1104744.peg.496.